Glyoxylate Metabolism in Escherichia coli O104 H4 str 2011C 3493
Subsystem of EMBL GEMs Escherichia coli O104 H4 str 2011C 3493, a genome-scale metabolic model of Escherichia coli O104 H4 str 2011C 3493. It holds 4 reactions and 5 genes.
The model file names no subsystems; reactions are grouped by the subsystem or pathway that their identifiers have in BiGG, VMH, KEGG or MetaCyc, so a group may be only a fragment of its pathway.

- 2 Glyoxylate + H+ -> 2-Hydroxy-3-oxopropanoate + CO2 in the cytosol. Glyoxalate carboligase (EC 4.1.1.47), encoded by YP_006780463.1.
- ATP + (R)-Glycerate -> 3-Phospho-D-glycerate + ADP + H+ in the cytosol. Glycerate kinase (EC 2.7.1.31), encoded by YP_006777395.1 or YP_006780457.1.
- Glyoxylate + H+ + Nicotinamide adenine dinucleotide - reduced -> Glycolate + Nicotinamide adenine dinucleotide in the cytosol. Glycolate dehydrogenase (NAD) (EC 1.1.1.79), encoded by YP_006776953.1 or YP_006779757.1.
- Glyoxylate + H+ + Nicotinamide adenine dinucleotide phosphate - reduced -> Glycolate + Nicotinamide adenine dinucleotide phosphate in the cytosol. Glycolate dehydrogenase (NADP) (EC 1.1.1.79), encoded by YP_006776953.1 or YP_006779757.1.

Genes: YP_006780463.1, YP_006777395.1, YP_006780457.1, YP_006776953.1, YP_006779757.1